One subsystem of 28445.10 (emmamglass/ProbioticsAndWomensHealth), a genome-scale metabolic model of Mycobacterium intermedium: 15 reactions and 19 genes.
The model file names no subsystems; reactions are grouped by the subsystem or pathway that their identifiers have in BiGG, VMH, KEGG or MetaCyc, so a group may be only a fragment of its pathway.
Gene identifiers with a prefix, such as mfj:MFLOJ_40180, appear to be sequence matches in KEGG and can belong to other species.

reaction | equation | compartment | EC | gene rule | PMID
Gtp 8,9-Hydrolase | H2O + GTP -> Formamidopyrimidine nucleoside triphosphate + H+ | cytosol | 3.5.4.16 | mfj:MFLOJ_40180 or aab:A4R43_03915 or fnf:BSQ88_09570 | -
Formamidopyrimidine Nucleoside Triphosphate Amidohydrolase | H2O + Formamidopyrimidine nucleoside triphosphate <-> Formate + 2,5-Diaminopyrimidine nucleoside triphosphate + H+ | cytosol | 3.5.4.16 | mfj:MFLOJ_40180 or aab:A4R43_03915 or fnf:BSQ88_09570 | -
2,5-Diaminopyrimidine Nucleoside Triphosphate Mutase | 2,5-Diaminopyrimidine nucleoside triphosphate <-> 2,5-Diamino-6-(5'-triphosphoryl-3',4'-trihydroxy-2'-oxopentyl)- amino-4-oxopyrimidine | cytosol | 3.5.4.16 | mfj:MFLOJ_40180 or aab:A4R43_03915 or fnf:BSQ88_09570 | -
2-Amino-4-Hydroxy-6-(Erythro-1,2,3-Trihydroxypropyl) Dihydropteridine Triphosphate Hydrolase | 2,5-Diamino-6-(5'-triphosphoryl-3',4'-trihydroxy-2'-oxopentyl)- amino-4-oxopyrimidine -> 7,8-Dihydroneopterin 3'-triphosphate + H2O | cytosol | 3.5.4.16 | mfj:MFLOJ_40180 or aab:A4R43_03915 or fnf:BSQ88_09570 | -
2-Amino-4-Hydroxy-6-(Erythro-1,2,3-Trihydroxypropyl) Dihydropteridine Triphosphate Lyase | 7,8-Dihydroneopterin 3'-triphosphate <-> 6-Pyruvoyltetrahydropterin + Triphosphate | cytosol | 4.2.3.12 | stri:C7M71_024790 | -
7,8-Dihydroneopterin 3'-Triphosphate Acetaldehyde-Lyase (6-Carboxy-5,6,7,8-Tetrahydropterin And Triphosphate-Forming) | H2O + 7,8-Dihydroneopterin 3'-triphosphate <-> 2-amino-4-oxo-3,4,5,6,7,8-hexahydropteridine-6-carboxylate + H+ + Acetaldehyde + Triphosphate | cytosol | 4.1.2.50 | stri:C7M71_024790 | -
2-Amino-4-Hydroxy-6-(Erythro-1,2,3-Trihydroxypropyl) Dihydropteridine Triphosphate Phosphohydrolase (Alkaline Optimum) | 3 H2O + 7,8-Dihydroneopterin 3'-triphosphate -> Dihydroneopterin + 3 Phosphate + 2 H+ | cytosol | 3.1.3.1 | bac:BamMC406_4384 or age:AA314_05228 | -
Dihydroneopterin Aldolase | Dihydroneopterin <-> Glycolaldehyde + 6-hydroxymethyl dihydropterin | cytosol | 4.1.2.25 | mxe:MYXE_04700 | -
2-amino-4-hydroxy-6-hydroxymethyldihydropteridine diphosphokinase | 6-hydroxymethyl dihydropterin + ATP <-> 2-Amino-4-hydroxy-6-hydroxymethyl-7-8-dihydropteridinediphosphate + AMP + 2 H+ | cytosol | 2.7.6.3 | mxe:MYXE_04710 | -
(2-amino-4-hydroxy-7,8-dihydropteridin-6-yl)methyl-diphosphate:4-aminobenzoate 2-amino-4-hydroxydihydropteridine-6-methenyltransferase | ABEE + 2-Amino-4-hydroxy-6-hydroxymethyl-7-8-dihydropteridinediphosphate -> PPi + Dihydropteroate | cytosol | 2.5.1.15 | mkn:MKAN_12435 or mmal:CKJ54_06130 | -
7,8-dihydrofolate synthetase | Dihydropteroate + ATP + L-Glutamate -> Dihydrofolate + ADP + Phosphate + H+ | cytosol | 6.3.2.12, 6.3.2.17 | mkn:MKAN_05360 | -
2-Amino-4-hydroxy-6-hydroxymethyl-7,8-dihydropteridine:4- | ABEE + 6-hydroxymethyl dihydropterin <-> H2O + Dihydropteroate | cytosol | 2.5.1.15 | mkn:MKAN_12435 or mmal:CKJ54_06130 | -
Molybdenum Cofactor Biosynthesis Protein 1 | H2O + GTP -> 8-amino-2,12,12-trihydroxy-4,4a,5a,6,9,10,11,11a,12,12a-decahydro-[1,3,2]dioxaphosphinino[4',5':5,6]pyrano[3,2-g]pteridine 2-oxide + PPi + H+ | cytosol | 4.1.99.18 | mtuh:I917_06110 or mlp:MLM_0953 or kin:AB182_17335 or mhad:B586_05855 | -
Aminodeoxychorismate Synthase | L-Glutamine + Chorismate <-> ADC + L-Glutamate | cytosol | 2.6.1.85 | rha:RHA1_ro06665 or mmi:MMAR_0015 or mmi:MMAR_4488 | -
Aminodeoxychorismate Lyase | ADC -> ABEE + Pyruvate + H+ | cytosol | 4.1.3.38 | mkn:MKAN_10840 | -

Genes: mfj:MFLOJ_40180, aab:A4R43_03915, fnf:BSQ88_09570, mtuh:I917_06110, mlp:MLM_0953, kin:AB182_17335, mhad:B586_05855, mkn:MKAN_05360, stri:C7M71_024790, mxe:MYXE_04710, bac:BamMC406_4384, age:AA314_05228, rha:RHA1_ro06665, mmi:MMAR_0015, mmi:MMAR_4488, mkn:MKAN_10840, mkn:MKAN_12435, mmal:CKJ54_06130, mxe:MYXE_04700

Subsystem: Folate biosynthesis